Pathway: Sulfur cycle - Flavobacterium enshiense
KEGG pathway feh01320
Organism: Flavobacterium enshiense (Prokaryotes > Bacteria > Bacteroidota > Flavobacterium)
Genes are placed on KEGG's reference pathway by orthology. The organism may not use every step.
Class: Pathway map

Reactions
  Sulfate => Adenylyl sulfate. ATP + Sulfate <=> Diphosphate + Adenylyl sulfate (R00529, EC 2.7.7.4). Catalysed by sulfate adenylyltransferase subunit 1: LZF87_08675; sulfate adenylyltransferase subunit 2: LZF87_08670.
  3'-Phosphoadenylyl sulfate => Sulfite. Thioredoxin + 3'-Phosphoadenylyl sulfate <=> Thioredoxin disulfide + Sulfite + Adenosine 3',5'-bisphosphate (R02021, EC 1.8.4.8). Catalysed by phosphoadenosine phosphosulfate reductase: LZF87_08665.
  Sulfite => Hydrogen sulfide. Hydrogen sulfide + 3 NADP+ + 3 H2O <=> Sulfite + 3 NADPH + 3 H+ (R00858, EC 1.8.1.2). Catalysed by sulfite reductase (NADPH) hemoprotein beta-component: LZF87_08700.
  Hydrogen sulfide => L-Cysteine. O-Acetyl-L-serine + Hydrogen sulfide <=> L-Cysteine + Acetate (R00897, EC 2.5.1.47). Catalysed by cysteine synthase: cysK (LZF87_08685).

Modules complete in this genome
  Cysteine biosynthesis, serine => cysteine (M00021)
